# D-Amino acid metabolism - Pseudomonas sp. MRSN12121
KEGG pathway psem00470
Organism: Pseudomonas sp. MRSN12121 (Prokaryotes > Bacteria > other Gammaproteobacteria > Pseudomonas)
Genes are placed on KEGG's reference pathway by orthology. The organism may not use every step.
Class: Metabolism > Metabolism of other amino acids

## Hydroxyproline degradation, trans-4-hydroxy-L-proline => 2-oxoglutarate (module M00948, complete in this genome)
Step 1: Hydroxyproline <=> cis-4-Hydroxy-D-proline (R03296, EC 5.1.1.8). Catalysed by 4-hydroxyproline epimerase: TO66_07015.
Step 2: cis-4-Hydroxy-D-proline => 1-Pyrroline-4-hydroxy-2-carboxylate. cis-4-Hydroxy-D-proline + Acceptor <=> 1-Pyrroline-4-hydroxy-2-carboxylate + Reduced acceptor (R11428, EC 1.5.99.-). Catalysed by D-hydroxyproline dehydrogenase subunit beta: TO66_07010; D-hydroxyproline dehydrogenase subunit alpha: TO66_07000; D-hydroxyproline dehydrogenase subunit gamma: TO66_07005.
Step 3: 1-Pyrroline-4-hydroxy-2-carboxylate => 2,5-Dioxopentanoate. 1-Pyrroline-4-hydroxy-2-carboxylate + H2O <=> 2,5-Dioxopentanoate + Ammonia (R02280, EC 3.5.4.22). Catalysed by 1-pyrroline-4-hydroxy-2-carboxylate deaminase: TO66_07020.
Step 4: 2,5-Dioxopentanoate => 2-Oxoglutarate. 2,5-Dioxopentanoate + NADP+ + H2O <=> 2-Oxoglutarate + NADPH + H+ (R00264, EC 1.2.1.26). Catalysed by 2,5-dioxopentanoate dehydrogenase: TO66_07030, TO66_07570.

## D-Arginine racemization, D-arginine => L-arginine (module M00947, complete in this genome)
Step 1: D-Arginine => 5-Guanidino-2-oxopentanoate. D-Arginine + Acceptor + H2O <=> 5-Guanidino-2-oxopentanoate + Ammonia + Reduced acceptor (R11018, EC 1.4.99.6). Catalysed by D-arginine dehydrogenase: TO66_05255.
Step 2: 5-Guanidino-2-oxopentanoate => L-Arginine. 5-Guanidino-2-oxopentanoate + NADH + H+ + Ammonia <=> L-Arginine + NAD+ + H2O (R11031, EC 1.4.1.25). Catalysed by L-arginine dehydrogenase: TO66_05260. Alternatively: 5-Guanidino-2-oxopentanoate + NADPH + H+ + Ammonia <=> L-Arginine + NADP+ + H2O (R11032, EC 1.4.1.25). Catalysed by L-arginine dehydrogenase: TO66_05260.

## Further reactions
  L-Arginine <=> D-Arginine (R00567, EC 5.1.1.10). Catalysed by amino-acid racemase: TO66_14205.
  L-Alanine <=> D-Alanine (R00401, EC 5.1.1.1). Catalysed by alanine racemase: alr (TO66_30740).
  D-Alanine => D-Alanyl-D-alanine. ATP + 2 D-Alanine <=> ADP + Orthophosphate + D-Alanyl-D-alanine (R01150, EC 6.3.2.4). Catalysed by D-alanine-D-alanine ligase: TO66_25700, TO66_26390.
  L-Glutamine <=> D-Glutamine (R00579, EC 5.1.1.10). Catalysed by amino-acid racemase: TO66_14205.
  D-Glutamine => D-Glutamate. D-Glutamine + H2O <=> D-Glutamate + Ammonia (R01579, EC 3.5.1.2, 3.5.1.38). Catalysed by glutaminase: TO66_14550; glutamin-(asparagin-)ase: TO66_10680.
  D-Glutamate => UDP-N-acetylmuramoyl-L-alanyl-D-glutamate. ATP + UDP-N-acetylmuramoyl-L-alanine + D-Glutamate <=> ADP + Orthophosphate + UDP-N-acetylmuramoyl-L-alanyl-D-glutamate (R02783, EC 6.3.2.9). Catalysed by UDP-N-acetylmuramoylalanine--D-glutamate ligase: murD (TO66_25720).
  L-Glutamate <=> D-Glutamate (R00260, EC 5.1.1.3). Catalysed by glutamate racemase: TO66_26130.
  L-Serine <=> D-Serine (R00589, EC 5.1.1.10). Catalysed by amino-acid racemase: TO66_14205.
  D-Serine <=> Pyruvate. D-Serine <=> Pyruvate + Ammonia (R00221, EC 4.3.1.18). Catalysed by D-serine dehydratase: TO66_11860.
  L-Ornithine <=> D-Ornithine (R00672, EC 5.1.1.10). Catalysed by amino-acid racemase: TO66_14205.
  D-Phenylalanine => Phenylpyruvate. D-Phenylalanine + H2O + Quinone <=> Phenylpyruvate + Ammonia + Hydroquinone (R01374, EC 1.4.5.1). Catalysed by D-amino-acid dehydrogenase: TO66_29380, TO66_30750.
  L-Cysteine <=> D-Cysteine (R00903, EC 5.1.1.10). Catalysed by amino-acid racemase: TO66_14205.
  D-Cysteine => Pyruvate. D-Cysteine + H2O <=> Hydrogen sulfide + Ammonia + Pyruvate (R01874, EC 4.4.1.15). Catalysed by D-cysteine desulfhydrase: TO66_01330.
  LL-2,6-Diaminoheptanedioate <=> meso-2,6-Diaminoheptanedioate (R02735, EC 5.1.1.7). Catalysed by diaminopimelate epimerase: TO66_12350, TO66_20810, TO66_30350.
  meso-2,6-Diaminoheptanedioate => L-Lysine. meso-2,6-Diaminoheptanedioate <=> L-Lysine + CO2 (R00451, EC 4.1.1.20). Catalysed by diaminopimelate decarboxylase: TO66_11525, TO66_30345.
  L-Lysine <=> D-Lysine (R00460, EC 5.1.1.10). Catalysed by amino-acid racemase: TO66_14205.

## Modules complete in this genome
  D-Arginine racemization, D-arginine => L-arginine (M00947)
  Hydroxyproline degradation, trans-4-hydroxy-L-proline => 2-oxoglutarate (M00948)
